A KEGG organism pathway
Organism: Sitophilus oryzae (rice weevil) (Eukaryotes > Animals > Insects > Coleoptera)
Derived from the reference map by orthology, which does not show that the pathway is active here.

Reaction sequence 1
1) D-Fructose 6-phosphate => D-Glucosamine 6-phosphate. L-Glutamine + D-Fructose 6-phosphate <=> L-Glutamate + D-Glucosamine 6-phosphate (R00768, EC 2.6.1.16). Catalysed by glutamine---fructose-6-phosphate transaminase (isomerizing): 115886479.
2) D-Glucosamine 6-phosphate => N-Acetyl-D-glucosamine 6-phosphate. Acetyl-CoA + D-Glucosamine 6-phosphate <=> CoA + N-Acetyl-D-glucosamine 6-phosphate (R02058, EC 2.3.1.4). Catalysed by glucosamine-phosphate N-acetyltransferase: Gnpnat (115887989).
3) N-Acetyl-D-glucosamine 6-phosphate <=> N-Acetyl-alpha-D-glucosamine 1-phosphate (R08193, EC 5.4.2.3). Catalysed by phosphoacetylglucosamine mutase: nst (115877726).
4) N-Acetyl-alpha-D-glucosamine 1-phosphate => UDP-N-acetyl-alpha-D-glucosamine. UTP + N-Acetyl-alpha-D-glucosamine 1-phosphate <=> Diphosphate + UDP-N-acetyl-alpha-D-glucosamine (R00416, EC 2.7.7.23). Catalysed by UDP-N-acetylglucosamine/UDP-N-acetylgalactosamine diphosphorylase: 115875915, mmy (115882151).

Reaction sequence 2
1) alpha-D-Glucose => alpha-D-Glucose 6-phosphate. ATP + alpha-D-Glucose <=> ADP + alpha-D-Glucose 6-phosphate (R01786, EC 2.7.1.1). Catalysed by hexokinase: 115881954, 115886799.
2) alpha-D-Glucose 6-phosphate => D-Glucose 1-phosphate. D-Glucose 1-phosphate <=> alpha-D-Glucose 6-phosphate (R00959, EC 5.4.2.2). Catalysed by phosphoglucomutase: Pgm1 (115877106), 115883365, 115891923.
3) D-Glucose 1-phosphate => UDP-glucose. UTP + D-Glucose 1-phosphate <=> Diphosphate + UDP-glucose (R00289, EC 2.7.7.9). Catalysed by UTP--glucose-1-phosphate uridylyltransferase: 115889286.

Reaction sequence 3
1) D-Mannose => D-Mannose 6-phosphate. ATP + D-Mannose <=> ADP + D-Mannose 6-phosphate (R01326, EC 2.7.1.1). Catalysed by hexokinase: 115881954, 115886799.
2) D-Mannose 6-phosphate <=> D-Mannose 1-phosphate (R01818, EC 5.4.2.8). Catalysed by phosphomannomutase: 115884690.
3) D-Mannose 1-phosphate => GDP-mannose. GTP + D-Mannose 1-phosphate <=> Diphosphate + GDP-mannose (R00885, EC 2.7.7.13). Catalysed by mannose-1-phosphate guanylyltransferase: Gmppa (115886419), Gmppb (115889521).

Reaction sequence 4
1) alpha-D-Galactose => alpha-D-Galactose 1-phosphate. ATP + alpha-D-Galactose <=> ADP + alpha-D-Galactose 1-phosphate (R01092, EC 2.7.1.6). Catalysed by galactokinase: 115884256.
2) alpha-D-Galactose 1-phosphate => UDP-alpha-D-galactose. UDP-glucose + alpha-D-Galactose 1-phosphate <=> D-Glucose 1-phosphate + UDP-alpha-D-galactose (R00955, EC 2.7.7.12). Catalysed by UDPglucose--hexose-1-phosphate uridylyltransferase: 115882248.

Reaction sequence 5
1) GDP-mannose => GDP-4-dehydro-6-deoxy-D-mannose. GDP-mannose <=> GDP-4-dehydro-6-deoxy-D-mannose + H2O (R00888, EC 4.2.1.47). Catalysed by GDPmannose 4,6-dehydratase: Gmd (115887055).
2) GDP-4-dehydro-6-deoxy-D-mannose => GDP-L-fucose. GDP-L-fucose + NADP+ <=> GDP-4-dehydro-6-deoxy-D-mannose + NADPH + H+ (R05692, EC 1.1.1.271). Catalysed by GDP-L-fucose synthase: Gmer (115880006).

Reaction sequence 6 (genes listed for only part of it)
1) UDP-glucose => UDP-glucuronate. UDP-glucose + H2O + 2 NAD+ <=> UDP-glucuronate + 2 NADH + 2 H+ (R00286, EC 1.1.1.22). Catalysed by UDPglucose 6-dehydrogenase: sgl (115877320).
2) UDP-glucuronate => UDP-D-xylose. UDP-glucuronate <=> UDP-D-xylose + CO2 (R01384, EC 4.1.1.35). Catalysed by UDP-glucuronate decarboxylase: 115875408, 115886317.
3) UDP-D-xylose <=> UDP-L-arabinose. Reaction R01473. No gene is listed for this step.

Further reactions
N-Acetyl-D-mannosamine 6-phosphate => N-Acetylneuraminate 9-phosphate. N-Acetylneuraminate 9-phosphate + Orthophosphate <=> N-Acetyl-D-mannosamine 6-phosphate + Phosphoenolpyruvate + H2O (R04435, EC 2.5.1.56, 2.5.1.57). Catalysed by sialic acid synthase: NANS (115879752).
N-Acetylneuraminate 9-phosphate => N-Acetylneuraminate. N-Acetylneuraminate 9-phosphate + H2O <=> N-Acetylneuraminate + Orthophosphate (R01805, EC 3.1.3.29). Catalysed by N-acylneuraminate-9-phosphatase: 115887983.
D-Fructose 6-phosphate <=> D-Mannose 6-phosphate. D-Mannose 6-phosphate <=> D-Fructose 6-phosphate (R00772, EC 5.3.1.8). Catalysed by mannose-6-phosphate isomerase: Mpi (115890960).
N-Acetyl-alpha-D-galactosamine 1-phosphate => UDP-N-acetyl-D-galactosamine. UTP + N-Acetyl-alpha-D-galactosamine 1-phosphate <=> Diphosphate + UDP-N-acetyl-D-galactosamine (R10183, EC 2.7.7.83). Catalysed by UDP-N-acetylglucosamine/UDP-N-acetylgalactosamine diphosphorylase: 115875915, mmy.
D-Mannose 6-phosphate => 3-Deoxy-D-glycero-D-galacto-non-2-ulopyranosonate 9-phosphate. Phosphoenolpyruvate + D-Mannose 6-phosphate + H2O <=> 3-Deoxy-D-glycero-D-galacto-non-2-ulopyranosonate 9-phosphate + Orthophosphate (R11439, EC 2.5.1.132). Catalysed by sialic acid synthase: NANS.
myo-Inositol => D-Glucuronate. myo-Inositol + Oxygen <=> D-Glucuronate + H2O (R01184, EC 1.13.99.1). Catalysed by inositol oxygenase: 115889266.
N-Acetyl-D-glucosamine => N-Acetyl-D-glucosamine 6-phosphate. ATP + N-Acetyl-D-glucosamine <=> ADP + N-Acetyl-D-glucosamine 6-phosphate (R01201, EC 2.7.1.59). Catalysed by N-acetylglucosamine kinase: 115876016.
UDP-glucose <=> UDP-alpha-D-galactose (R00291, EC 5.1.3.2). Catalysed by UDP-glucose 4-epimerase: 115890668.
alpha-D-Glucose 6-phosphate <=> D-Fructose 6-phosphate (R13199, EC 5.3.1.9). Catalysed by glucose-6-phosphate isomerase: 115888916.
D-Fructose => D-Fructose 6-phosphate. ATP + D-Fructose <=> ADP + D-Fructose 6-phosphate (R00760, EC 2.7.1.1). Catalysed by hexokinase: 115881954, 115886799.
D-Glucosamine => D-Glucosamine 6-phosphate. ATP + D-Glucosamine <=> ADP + D-Glucosamine 6-phosphate (R01961, EC 2.7.1.1). Catalysed by hexokinase: 115881954, 115886799.
N-Acetyl-D-galactosamine => N-Acetyl-alpha-D-galactosamine 1-phosphate. N-Acetyl-D-galactosamine + ATP <=> N-Acetyl-alpha-D-galactosamine 1-phosphate + ADP (R08967, EC 2.7.1.157). Catalysed by N-acetylgalactosamine kinase: 115878980.

The pathway described above: Biosynthesis of nucleotide sugars - Sitophilus oryzae (rice weevil)
KEGG pathway soy01250
Class: Pathway map

Modules complete in this genome
UDP-Glc biosynthesis, Glc => UDP-Glc (M00549)
UDP-Gal biosynthesis, Gal => UDP-Gal (M00554)
UDP-GlcNAc biosynthesis, eukaryotes, Fru-6P => UDP-GlcNAc (M00892)
GDP-L-Fuc biosynthesis, GDP-Man => GDP-L-Fuc (M01016)
UDP-GlcNAc biosynthesis, GlcNAc => UDP-GlcNAc (M01003)
GDP-Man biosynthesis, Man => GDP-Man (M01015)
GDP-Man biosynthesis, Fru-6P => GDP-Man (M01000)
